Fructose and mannose metabolism in Escherichia coli MS 196 1
Subsystem of AGORA2 Escherichia coli MS 196 1, a genome-scale metabolic model of Escherichia coli MS 196 1, version 2.01. It holds 28 reactions and 48 genes.

1. D-Fructose 2-phosphate phosphatase (DF2PP)
   beta-D-Fructose 2-phosphate + Water <-> D-Fructose + proton + hydrogenphosphate  (cytosol)
   Genes: WP_001336489.1

2. Hexokinase (D-Fructose:ATP) (HEX7), EC 2.7.1.1, 2.7.1.4
   ATP + D-Fructose -> ADP + D-Fructose 6-phosphate + proton  (cytosol)

3. ADP:D-fructose-6-phosphate 1-phosphotransferase (ADP1P)
   ADP + D-Fructose 6-phosphate <-> AMP + D-Fructose 1,6-bisphosphate + proton  (cytosol)
   Genes: WP_001300603.1 or HMPREF9551_RS03260 or WP_000621656.1

4. mannitol-1-phosphate 5-dehydrogenase (M1PD), EC 1.1.1.17
   D-Mannitol 1-phosphate + Nicotinamide adenine dinucleotide <-> D-Fructose 6-phosphate + proton + Nicotinamide adenine dinucleotide - reduced  (cytosol)
   Genes: (WP_071587483.1 or WP_071587499.1) or (WP_071587483.1 or WP_071587499.1)

5. Mannose-6-Phosphate Isomerase (MAN6PI), EC 5.3.1.8
   D-Mannose 6-phosphate <-> D-Fructose 6-phosphate  (cytosol)
   Genes: HMPREF9551_RS10940 or HMPREF9551_RS21560 or HMPREF9551_RS02695 or WP_001170664.1

6. sorbitol-6-phosphate dehydrogenase (SBTPD), EC 1.1.1.140
   Nicotinamide adenine dinucleotide + D-Sorbitol 6-phosphate <-> D-Fructose 6-phosphate + proton + Nicotinamide adenine dinucleotide - reduced  (cytosol)
   Genes: HMPREF9551_RS0125500 or HMPREF9551_RS0125500

7. Ketohexokinase (KHK), EC 2.7.1.3
   ATP + D-Fructose -> ADP + D-Fructose 1-phosphate + proton  (cytosol)
   Genes: HMPREF9551_RS06250

8. D-Fructose 1-Phosphate D-Glyceraldehyde-3-Phosphate-Lyase (FBA2), EC 4.1.2.13
   D-Fructose 1-phosphate <-> Dihydroxyacetone phosphate + D-Glyceraldehyde  (cytosol)
   Genes: HMPREF9551_RS08195 or WP_000440781.1

9. L-fuculose 1-phosphate aldolase (FCLPA), EC 4.1.2.17
   L-Fuculose 1-phosphate <-> Dihydroxyacetone phosphate + (S)-lactaldehyde  (cytosol)
   Genes: (HMPREF9551_RS09260 or HMPREF9551_RS11085) or HMPREF9551_RS18795

10. Rhamnulose-1-phosphate aldolase (RMPA), EC 4.1.2.19
   L-Rhamnulose 1-phosphate <-> Dihydroxyacetone phosphate + (S)-lactaldehyde  (cytosol)
   Genes: WP_001179745.1 or HMPREF9551_RS20310

11. Triokinase (TRIOK), EC 2.7.1.28
   ATP + D-Glyceraldehyde -> ADP + Glyceraldehyde 3-phosphate + proton  (cytosol)
   Genes: WP_001333621.1 or HMPREF9551_RS16580

12. xylose isomerase (XYLI2), EC 5.3.1.5
   D-glucose <-> D-Fructose  (cytosol)
   Genes: (HMPREF9551_RS23310 or WP_001149591.1) or (WP_001334925.1 or HMPREF9551_RS22350)

13. ATP:erythritol 4-phosphotransferase (ETLPT)
   ATP + Erythritol <-> ADP + D-Erythritol 4-phosphate  (cytosol)
   Genes: WP_000136788.1 or HMPREF9551_RS14550

14. Fructose-2, 6-Bisphosphate 2-Phosphatase (FBP26), EC 3.1.3.46
   beta-D-fructofuranose 2,6-bisphosphate(4-) + Water -> D-Fructose 6-phosphate + hydrogenphosphate  (cytosol)
   Genes: HMPREF9551_RS16420 or WP_032295474.1

15. L-fucose isomerase (FCI), EC 5.3.1.25
   L-fucose <-> L-fuculose  (cytosol)
   Genes: WP_000724158.1 or HMPREF9551_RS11095

16. L-fuculokinase (FCLK), EC 2.7.1.51
   ATP + L-fuculose -> ADP + L-Fuculose 1-phosphate + proton  (cytosol)
   Genes: HMPREF9551_RS11100 or WP_000808393.1

17. Fucokinase (FK), EC 2.7.1.52
   ATP + L-fucose -> ADP + L-Fucose 1-phosphate + proton  (cytosol)
   Genes: WP_000091263.1 or HMPREF9551_RS14010

18. Hexokinase (D-Mannose:ATP) (HEX4), EC 2.7.1.1, 2.7.1.7
   ATP + D-Mannose -> ADP + proton + D-Mannose 6-phosphate  (cytosol)

19. Phosphomannomutase (PMANM), EC 5.4.2.8
   D-Mannose 1-phosphate <-> D-Mannose 6-phosphate  (cytosol)
   Genes: HMPREF9551_RS10945

20. Mannose-1-Phosphate Guanylyltransferase (GDP) (MAN1PT2), EC 2.7.7.22
   GDP + proton + D-Mannose 1-phosphate -> GDP-alpha-D-mannose(2-) + hydrogenphosphate  (cytosol)
   Genes: HMPREF9551_RS10940 or HMPREF9551_RS10940

21. GDP-D-Mannose Dehydratase (GMAND), EC 4.2.1.47
   GDP-alpha-D-mannose(2-) -> GDP-4-dehydro-6-deoxy-alpha-D-mannose(2-) + Water  (cytosol)
   Genes: WP_000048190.1 or HMPREF9551_RS10920

22. GDP-L-Fucose Synthase (GFUCS), EC 1.1.1.271
   GDP-4-dehydro-6-deoxy-alpha-D-mannose(2-) + proton + Nicotinamide adenine dinucleotide phosphate - reduced -> GDP-L-fucose(2-) + Nicotinamide adenine dinucleotide phosphate  (cytosol)
   Genes: HMPREF9551_RS10925

23. Alpha-galactosidase (EC 3.2.1.22) (MANA4)
   Water + mannotriose (beta-1,4) <-> D-Galactose + Melibiose  (cytosol)
   Genes: HMPREF9551_RS23730

24. mannitol 1 phosphatase (MNLP)
   Water + D-Mannitol 1-phosphate -> D-Mannitol + hydrogenphosphate  (cytosol)
   Genes: HMPREF9551_RS17220

25. L-rhamnose isomerase (RMI), EC 5.3.1.14
   L-Rhamnose <-> L-Rhamnulose  (cytosol)
   Genes: (HMPREF9551_RS14665 or WP_001311268.1) or (WP_001311268.1 or HMPREF9551_RS14665)

26. rhamnulokinase (RMK), EC 2.7.1.5
   ATP + L-Rhamnulose -> ADP + proton + L-Rhamnulose 1-phosphate  (cytosol)
   Genes: HMPREF9551_RS14660 or WP_000144073.1

27. salicylaldehyde:NAD+ oxidoreductase (SCALDOR)
   Water + Nicotinamide adenine dinucleotide + Salicylaldehyde <-> 2 proton + Nicotinamide adenine dinucleotide - reduced + Salicylic acid, o-Hydroxybenzoic acid  (cytosol)
   Genes: WP_000799956.1 or HMPREF9551_RS18480

28. L-sorbose 1-phosphate reductase (SRBL1PR), EC 1.1.1.-
   Nicotinamide adenine dinucleotide phosphate - reduced + L-Sorbose 1-phosphate <-> Nicotinamide adenine dinucleotide phosphate + D-Sorbitol 6-phosphate  (cytosol)
   Genes: WP_000853199.1